valproate beta-oxidation in an organism or community that the file does not name
Subsystem of filtered-Reactions.tbl (DriesClose/Validation-PaRMMoSaHN), a genome-scale metabolic model of an organism or community that the file does not name. It holds 43 reactions and 11 genes.

1. Succinyl-CoA:acetyl-CoA C-acyltransferase (rxn00598_c0), EC 2.3.1.9, 2.3.1.16
   CoA + 3-Oxoadipyl-CoA -> Acetyl-CoA + Succinyl-CoA  (cytosol)
   Genes: NOEMGP_10645 or NOEMGP_14215 or NOEMGP_15040
   KEGG R00829; MetaNetX MNXR94967

2. acetyl-CoA:propanoyl-CoA 2-C-acetyltransferase (rxn00676_c0), EC 2.3.1.9, 2.3.1.16
   Acetyl-CoA + Propionyl-CoA <-> CoA + 2-Methylacetoacetyl-CoA  (cytosol)
   Genes: NOEMGP_10645 or NOEMGP_14215 or NOEMGP_15040
   KEGG R00927; MetaNetX MNXR95195

3. butanoyl-CoA:acetyl-CoA C-butanoyltransferase (rxn00874_c0), EC 2.3.1.9, 2.3.1.16
   Acetyl-CoA + Butyryl-CoA <-> CoA + 3-Oxohexanoyl-CoA  (cytosol)
   Genes: NOEMGP_10645 or NOEMGP_14215 or NOEMGP_15040
   KEGG R01177; MetaNetX MNXR95196

4. (S)-Hydroxyhexanoyl-CoA:NAD+ oxidoreductase (rxn03249_c0), EC 1.1.1.35
   NAD + (S)-Hydroxyhexanoyl-CoA <-> H+ + NADH + 3-Oxohexanoyl-CoA  (cytosol)
   Genes: NOEMGP_10635 or NOEMGP_14205 or NOEMGP_15045
   KEGG R04748; MetaNetX MNXR100543

5. Octanoyl-CoA:acetyl-CoA C-acyltransferase (rxn02680_c0), EC 2.3.1.9, 2.3.1.16
   Acetyl-CoA + Octanoyl-CoA <-> CoA + 3-Oxodecanoyl-CoA  (cytosol)
   Genes: NOEMGP_10645 or NOEMGP_14215 or NOEMGP_15040
   KEGG R03778; MetaNetX MNXR95198

6. (S)-Hydroxydecanoyl-CoA:NAD+ oxidoreductase (rxn03244_c0), EC 1.1.1.35
   NAD + (S)-Hydroxydecanoyl-CoA <-> H+ + NADH + 3-Oxodecanoyl-CoA  (cytosol)
   Genes: NOEMGP_10635 or NOEMGP_14205 or NOEMGP_15045
   KEGG R04743; MetaNetX MNXR100545

7. myristoyl-CoA:acetylCoA C-myristoyltransferase (rxn02804_c0), EC 2.3.1.9, 2.3.1.16
   Acetyl-CoA + Myristoyl-CoA <-> CoA + 3-Oxopalmitoyl-CoA  (cytosol)
   Genes: NOEMGP_10645 or NOEMGP_14215 or NOEMGP_15040
   KEGG R03991; MetaNetX MNXR95203

8. (S)-3-Hydroxyhexadecanoyl-CoA:NAD+ oxidoreductase (rxn03239_c0), EC 1.1.1.35
   NAD + (S)-3-Hydroxyhexadecanoyl-CoA <-> H+ + NADH + 3-Oxopalmitoyl-CoA  (cytosol)
   Genes: NOEMGP_10635 or NOEMGP_14205 or NOEMGP_15045
   KEGG R04737; MetaNetX MNXR100548

9. Decanoyl-CoA:acetyl-CoA C-acyltransferase (rxn03243_c0), EC 2.3.1.9, 2.3.1.16
   Acetyl-CoA + Decanoyl-CoA <-> CoA + 3-Oxododecanoyl-CoA  (cytosol)
   Genes: NOEMGP_10645 or NOEMGP_14215 or NOEMGP_15040
   KEGG R04742; MetaNetX MNXR95200

10. (S)-3-Hydroxydodecanoyl-CoA:NAD+ oxidoreductase (rxn03242_c0), EC 1.1.1.35
   NAD + (S)-3-Hydroxydodecanoyl-CoA <-> H+ + NADH + 3-Oxododecanoyl-CoA  (cytosol)
   Genes: NOEMGP_10635 or NOEMGP_14205 or NOEMGP_15045
   KEGG R04741; MetaNetX MNXR100546

11. Hexanoyl-CoA:acetyl-CoA C-acyltransferase (rxn03248_c0), EC 2.3.1.9, 2.3.1.16
   Acetyl-CoA + Hexanoyl-CoA <-> CoA + 3-Oxooctanoyl-CoA  (cytosol)
   Genes: NOEMGP_10645 or NOEMGP_14215 or NOEMGP_15040
   KEGG R04747; MetaNetX MNXR109092

12. (S)-Hydroxyoctanoyl-CoA:NAD+ oxidoreductase (rxn03246_c0), EC 1.1.1.35
   NAD + (S)-Hydroxyoctanoyl-CoA <-> H+ + NADH + 3-Oxooctanoyl-CoA  (cytosol)
   Genes: NOEMGP_10635 or NOEMGP_14205 or NOEMGP_15045
   KEGG R04745; MetaNetX MNXR100544

13. rxn03796 (rxn03796_c0), EC 2.3.1.9, 2.3.1.16
   CoA + Benzoyl acetyl-CoA <-> H+ + Acetyl-CoA + Benzoyl-CoA  (cytosol)
   Genes: NOEMGP_10645 or NOEMGP_14215 or NOEMGP_15040
   KEGG R05506; MetaNetX MNXR109642

14. Acyl-CoA:acetyl-CoA C-acyltransferase (rxn05831_c0), EC 2.3.1.9, 2.3.1.16
   Acetyl-CoA + Acyl-CoA <-> CoA + 3-Oxoacyl-CoA  (cytosol)
   Genes: NOEMGP_10645 or NOEMGP_14215 or NOEMGP_15040
   KEGG R00391; MetaNetX MNXR100928

15. (3S)-3-Hydroxyacyl-CoA:NAD+ oxidoreductase (rxn06037_c0), EC 1.1.1.35
   NAD + (S)-3-Hydroxyacyl-CoA <-> H+ + NADH + 3-Oxoacyl-CoA  (cytosol)
   Genes: NOEMGP_10635 or NOEMGP_14205 or NOEMGP_15045
   KEGG R01778; MetaNetX MNXR100551

16. Lauroyl-CoA:acetyl-CoA C-acyltransferase (rxn06510_c0), EC 2.3.1.9, 2.3.1.16
   Acetyl-CoA + Lauroyl-CoA <-> CoA + 3-Oxotetradecanoyl-CoA  (cytosol)
   Genes: NOEMGP_10645 or NOEMGP_14215 or NOEMGP_15040
   KEGG R03858; MetaNetX MNXR95201

17. (S)-3-Hydroxytetradecanoyl-CoA:NAD+ oxidoreductase (rxn06777_c0), EC 1.1.1.35
   H+ + NADH + 3-Oxotetradecanoyl-CoA -> NAD + (S)-3-Hydroxytetradecanoyl-CoA  (cytosol)
   Genes: NOEMGP_10635 or NOEMGP_14205 or NOEMGP_15045
   KEGG R04739; MetaNetX MNXR100547

18. rxn07681 (rxn07681_c0), EC 2.3.1.9, 2.3.1.16
   Acetyl-CoA + OPC6-CoA <-> CoA + 3-Oxo-OPC8-CoA  (cytosol)
   Genes: NOEMGP_10645 or NOEMGP_14215 or NOEMGP_15040
   KEGG R07891; MetaNetX MNXR111474

19. rxn07680 (rxn07680_c0), EC 1.1.1.35
   NAD + 3-Hydroxy-OPC8-CoA <-> H+ + NADH + 3-Oxo-OPC8-CoA  (cytosol)
   Genes: NOEMGP_10635 or NOEMGP_14205 or NOEMGP_15045
   KEGG R07890; MetaNetX MNXR111473

20. rxn07685 (rxn07685_c0), EC 2.3.1.9, 2.3.1.16
   Acetyl-CoA + OPC4-CoA <-> CoA + 3-Oxo-OPC6-CoA  (cytosol)
   Genes: NOEMGP_10645 or NOEMGP_14215 or NOEMGP_15040
   KEGG R07895; MetaNetX MNXR111478

21. rxn07684 (rxn07684_c0), EC 1.1.1.35
   NAD + 3-Hydroxy-OPC6-CoA <-> H+ + NADH + 3-Oxo-OPC6-CoA  (cytosol)
   Genes: NOEMGP_10635 or NOEMGP_14205 or NOEMGP_15045
   KEGG R07894; MetaNetX MNXR111477

22. rxn07689 (rxn07689_c0), EC 2.3.1.9, 2.3.1.16
   Acetyl-CoA + (+)-7-Isojasmonic acid CoA <-> CoA + 3-Oxo-OPC4-CoA  (cytosol)
   Genes: NOEMGP_10645 or NOEMGP_14215 or NOEMGP_15040
   KEGG R07899; MetaNetX MNXR111482

23. rxn07688 (rxn07688_c0), EC 1.1.1.35
   NAD + 3-Hydroxy-OPC4-CoA <-> H+ + NADH + 3-Oxo-OPC4-CoA  (cytosol)
   Genes: NOEMGP_10635 or NOEMGP_14205 or NOEMGP_15045
   KEGG R07898; MetaNetX MNXR111481

24. rxn07727 (rxn07727_c0), EC 2.3.1.9, 2.3.1.16
   Acetyl-CoA + (4Z,7Z,10Z,13Z,16Z,19Z)-Docosahexaenoyl-CoA <-> CoA + (6Z,9Z,12Z,15Z,18Z,21Z)-3-Oxotetracosahexa-6,9,12,15,18,21-enoyl-CoA  (cytosol)
   Genes: NOEMGP_10645 or NOEMGP_14215 or NOEMGP_15040
   KEGG R07937; MetaNetX MNXR111520

25. rxn07743 (rxn07743_c0), EC 2.3.1.9, 2.3.1.16
   Acetyl-CoA + (4Z,7Z,10Z,13Z,16Z)-Docosapentaenoyl-CoA <-> CoA + (6Z,9Z,12Z,15Z,18Z)-3-Oxotetracosapenta-6,9,12,15,18-enoyl-CoA  (cytosol)
   Genes: NOEMGP_10645 or NOEMGP_14215 or NOEMGP_15040
   KEGG R07953; MetaNetX MNXR111536

26. 7-methyl-3-oxo-6-octenoyl-CoA:acetyl-CoA C-acyltransferase (rxn07880_c0), EC 2.3.1.9, 2.3.1.16
   CoA + 7-Methyl-3-oxo-6-octenoyl-CoA <-> Acetyl-CoA + 5-Methylhex-4-enoyl-CoA  (cytosol)
   Genes: NOEMGP_10645 or NOEMGP_14215 or NOEMGP_15040
   KEGG R08091; MetaNetX MNXR111670

27. 3-methylcrotonyl-CoA:acetyl-CoA C-acyltransferase (rxn07884_c0), EC 2.3.1.9, 2.3.1.16
   CoA + 5-Methyl-3-oxo-4-hexenoyl-CoA <-> H+ + Acetyl-CoA + Dimethylacryloyl-CoA  (cytosol)
   Genes: NOEMGP_10645 or NOEMGP_14215 or NOEMGP_15040
   KEGG R08095; MetaNetX MNXR111674

28. Butanoyl-CoA:oxygen 2-oxidoreductase (rxn00872_c0), EC 1.3.8.1
   Crotonyl-CoA + FADH2 -> H+ + FAD + Butyryl-CoA  (cytosol)
   Genes: NOEMGP_08315 or NOEMGP_09935 or NOEMGP_10630 or NOEMGP_10690 or NOEMGP_13935
   KEGG R01175; MetaNetX MNXR95302

29. (S)-3-Hydroxybutanoyl-CoA:NAD+ oxidoreductase (rxn01451_c0), EC 1.1.1.35
   NAD + (S)-3-Hydroxybutyryl-CoA <-> H+ + NADH + Acetoacetyl-CoA  (cytosol)
   Genes: NOEMGP_10635 or NOEMGP_14205 or NOEMGP_15045
   KEGG R01975; MetaNetX MNXR100541

30. 2-Methylpropanoyl-CoA:oxygen 2,3-oxidoreductase (rxn01923_c0), EC 1.3.8.1
   O2 + 2 Isobutyryl-CoA -> 2 H2O + 2 Methacrylyl-CoA  (cytosol)
   Genes: NOEMGP_08315 or NOEMGP_09935 or NOEMGP_10630 or NOEMGP_10690 or NOEMGP_13935

31. Hexanoyl-CoA:(acceptor) 2,3-oxidoreductase (rxn03251_c0), EC 1.3.8.1
   H+ + FAD + Hexanoyl-CoA <-> FADH2 + (2E)-Hexenoyl-CoA  (cytosol)
   Genes: NOEMGP_08315 or NOEMGP_09935 or NOEMGP_10630 or NOEMGP_10690 or NOEMGP_13935
   KEGG R04751; MetaNetX MNXR109093

32. 3alpha,7alpha,24-trihydroxy-5beta-cholestanoyl-CoA:NAD+ oxidoreductase (rxn03287_c0), EC 1.1.1.35
   NAD + 3alpha,7alpha,24-Trihydroxy-5beta-cholestanoyl-CoA <-> H+ + NADH + 3alpha,7alpha-Dihydroxy-5beta-24-oxocholestanoyl-CoA  (cytosol)
   Genes: NOEMGP_10635 or NOEMGP_14205 or NOEMGP_15045
   KEGG R04810; MetaNetX MNXR109134

33. acetyl-CoA C-acyltransferase, putative / 3-ketoacyl-CoA thiolase, putative (rxn03288_c0), EC 2.3.1.9, 2.3.1.16
   CoA + 3alpha,7alpha-Dihydroxy-5beta-24-oxocholestanoyl-CoA -> Propionyl-CoA + Chenodeoxyglycocholoyl-CoA  (cytosol)
   Genes: NOEMGP_10645 or NOEMGP_14215 or NOEMGP_15040

34. 3alpha,7alpha,12alpha,24-tetrahydroxy-5beta-cholestanoyl-CoA:NAD+ oxidoreductase (rxn03289_c0), EC 1.1.1.35
   NAD + 3alpha,7alpha,12alpha,24-Tetrahydroxy-5beta-cholestanoyl-CoA <-> H+ + NADH + 3alpha,7alpha,12alpha-Trihydroxy-5beta-24-oxocholestanoyl-CoA  (cytosol)
   Genes: NOEMGP_10635 or NOEMGP_14205 or NOEMGP_15045
   KEGG R04812; MetaNetX MNXR109136

35. 3alpha,7alpha,12alpha,24-tetrahydroxy-5beta-cholestanoyl-CoA:NAD+ oxidoreductase (rxn15495_c0), EC 1.1.1.35
   NAD + (24R,25R)-3alpha,7alpha,12alpha,24-Tetrahydroxy-5beta-cholestan-26- oyl-CoA <-> H+ + NADH + 3alpha,7alpha,12alpha-Trihydroxy-5beta-24-oxocholestanoyl-CoA  (cytosol)
   Genes: NOEMGP_10635 or NOEMGP_14205 or NOEMGP_15045

36. (3S)-3-Hydroxyacyl-CoA:NAD+ oxidoreductase (rxn03860_c0), EC 1.1.1.35
   NAD + (Hydroxymethylphenyl)succinyl-CoA <-> H+ + NADH + Benzoylsuccinyl-CoA  (cytosol)
   Genes: NOEMGP_10635 or NOEMGP_14205 or NOEMGP_15045
   KEGG R05575; MetaNetX MNXR109693

37. (S)-3-hydroxyacyl-CoA:NAD+ oxidoreductase (rxn04750_c0), EC 1.1.1.35
   H+ + NADH + 3-Oxoadipyl-CoA -> NAD + (3S)-3-Hydroxyadipyl-CoA  (cytosol)
   Genes: NOEMGP_10635 or NOEMGP_14205 or NOEMGP_15045
   KEGG R06941; MetaNetX MNXR100555

38. 3-hydroxy-5-methylhex-4-enoyl-CoA:NAD+ oxidoreductase (rxn07883_c0), EC 1.1.1.35
   NAD + 3-Hydroxy-5-methylhex-4-enoyl-CoA <-> H+ + NADH + 5-Methyl-3-oxo-4-hexenoyl-CoA  (cytosol)
   Genes: NOEMGP_10635 or NOEMGP_14205 or NOEMGP_15045
   KEGG R08094; MetaNetX MNXR111673

39. 3-hydroxyacyl-CoA dehydrogenase (3-oxooctadecanoyl-CoA) (rxn08700_c0), EC 1.1.1.35
   NAD + (S)-3-Hydroxyoctadecanoyl-CoA -> H+ + NADH + 3-Oxostearoyl-CoA  (cytosol)
   Genes: NOEMGP_10635 or NOEMGP_14205 or NOEMGP_15045

40. 3-ketoacyl-CoA thiolase (rxn08767_c0), EC 2.3.1.9, 2.3.1.16
   CoA + 3-Oxostearoyl-CoA -> H+ + Acetyl-CoA + Palmitoyl-CoA  (cytosol)
   Genes: NOEMGP_10645 or NOEMGP_14215 or NOEMGP_15040

41. 3-Hydroxy-2-methylpropanoate:NAD+ oxidoreductase (rxn15510_c0), EC 1.1.1.35
   NAD + (2R)-3-hydroxy-2-methylpropanoate <-> H+ + NADH + (2S)-2-methyl-3-oxopropanoate  (cytosol)
   Genes: NOEMGP_10635 or NOEMGP_14205 or NOEMGP_15045

42. 2-methyl-branched-chain-acyl-CoA:NAD+ 2-oxidoreductase (rxn02267_c0), EC 1.3.8.5, 1.3.1.52
   H+ + NADH + Tiglyl-CoA -> NAD + 2-Methylbutyryl-CoA  (cytosol)
   Genes: NOEMGP_08315 or NOEMGP_09935 or NOEMGP_10630 or NOEMGP_10690 or NOEMGP_13935

43. (S)-2-methylbutanoyl-CoA:oxygen 2,3-oxidoreductase (rxn02268_c0), EC 1.3.8.1
   O2 + 2 2-Methylbutyryl-CoA -> 2 H2O + 2 Tiglyl-CoA  (cytosol)
   Genes: NOEMGP_08315 or NOEMGP_09935 or NOEMGP_10630 or NOEMGP_10690 or NOEMGP_13935